Nucleotide sugar metabolism in Campylobacter jejuni subsp jejuni 1854
Subsystem of AGORA2 Campylobacter jejuni subsp jejuni 1854, a genome-scale metabolic model of Campylobacter jejuni subsp jejuni 1854, version 2.01. It holds 6 reactions and 10 genes.

1. GTP:alpha-D-glucose-1-phosphate guanylyltransferase (AGPGT)
   D-Glucose 1-phosphate + GTP + H+ → GDP-glucose + Diphosphate  (cytosol)
   Genes: WP_032603052.1 or CJE77_RS03565

2. CDP-3,6-dideoxy-D-glucose 2-epimerase (DDOGE)
   CDP-3,6-dideoxy-D-glucose ⇌ CDP-3,6-dideoxy-D-mannose  (cytosol)
   Genes: CJE77_RS00220 or WP_002811473.1

3. ADP:glucose-1-phosphate adenylyltransferase (G1PAT)
   ADP + D-Glucose 1-phosphate + H+ ⇌ ADP alpha-D-glucoside(2-) + phosphate  (cytosol)
   Genes: WP_002868300.1

4. Glucose-1-Phosphate Thymidylyltransferase (G1PTT), EC 2.7.7.24
   dTTP + D-Glucose 1-phosphate + H+ → dTDP-glucose(2-) + Diphosphate  (cytosol)
   Genes: WP_002927657.1 or CJE77_RS04445

5. DTDPglucose 4, 6-Dehydratase (TDPGDH), EC 4.2.1.46
   dTDP-glucose(2-) → dTDP-4-dehydro-6-deoxy-alpha-D-glucose(2-) + H2O  (cytosol)
   Genes: CJE77_RS04440 or WP_002927659.1

6. UDP-4-amino-4-deoxy-L-arabinose--oxoglutarate aminotransferase (OGLUAT)
   L-glutamate + UDP-4-ketopentose ⇌ 2-Oxoglutarate + UDP-4-amino-4-deoxy-L-arabinose  (cytosol)
   Genes: WP_004314701.1

Genes: WP_032603052.1, CJE77_RS03565, CJE77_RS00220, WP_002811473.1, WP_002868300.1, WP_002927657.1, CJE77_RS04445, WP_004314701.1, CJE77_RS04440, WP_002927659.1